Cysteine Metabolism in Escherichia coli str. K-12 substr. MG1655
Subsystem of OGlycModel (HelgeMonsson/MasterThesis), a genome-scale metabolic model of Escherichia coli str. K-12 substr. MG1655. It holds 14 reactions and 27 genes.
The model file names no subsystems; reactions are grouped by the subsystem or pathway that their identifiers have in BiGG, VMH, KEGG or MetaCyc, so a group may be only a fragment of its pathway.

1. Alanyl aminopeptidase (cys-gly), EC 3.4.11.1, 3.4.11.2, 3.4.11.23
   Cys Gly + H2O => L-Cysteine + Glycine  (cytosol)
   Genes: pepN [b0932] or pepA [b4260] or pepB [b2523] or pepD [b0237]

2. Cysteine Desulfhydrase, EC 4.4.1.1, 4.4.1.28, 4.4.1.8
   L-Cysteine + H2O => Hydrogen sulfide + Ammonium + Pyruvate  (cytosol)
   Genes: metC [b3008] or tnaA [b3708]

3. Cysteine synthase, EC 2.5.1.47, 2.5.1.65
   O-Acetyl-L-serine + Hydrogen sulfide => Acetate + L-Cysteine + H+  (cytosol)
   Genes: cysM [b2421] or cysK [b2414]

4. Cysteine transaminase, EC 2.6.1.1, 2.6.1.3
   2-Oxoglutarate + L-Cysteine => L-Glutamate + Mercaptopyruvate  (cytosol)
   Genes: aspC [b0928]

5. 3-mercaptopyruvate sulfurtransferase, EC 2.8.1.2
   Hydrogen cyanide + Mercaptopyruvate => H+ + Pyruvate + Thiocyanate  (cytosol)
   Genes: sseA [b2521]

6. D-cysteine desulfhydrase, EC 4.4.1.15
   D-Cysteine + H2O => Hydrogen sulfide + Ammonium + Pyruvate  (cytosol)
   Genes: dcyD [b1919]

7. L-cysteine sulfinic acid desulfurase, EC 4.1.1.12, 4.4.1.1
   3-Sulfino-L-alanine + 2 H+ => L-Alanine + Sulfur dioxide  (cytosol)
   Genes: csdA [b2810] or sufS [b1680]

8. Sulfate adenyltransferase, EC 2.7.7.4
   ATP + GTP + H2O + Sulfate => Adenosine 5'-phosphosulfate + GDP + Phosphate + Diphosphate  (cytosol)
   Genes: cysD [b2752] and cysN [b2751]

9. Adenylyl-sulfate kinase, EC 2.7.1.25
   Adenosine 5'-phosphosulfate + ATP => ADP + H+ + 3'-Phosphoadenylyl sulfate  (cytosol)
   Genes: cysC [b2750]

10. Phosphoadenylyl-sulfate reductase (thioredoxin), EC 1.8.4.8
   3'-Phosphoadenylyl sulfate + Reduced thioredoxin => 2 H+ + Adenosine 3',5'-bisphosphate + Sulfite + Oxidized thioredoxin  (cytosol)
   Genes: (trxC [b2582] and cysH [b2762]) or (trxA [b3781] and cysH [b2762])

11. 3',5'-bisphosphate nucleotidase, EC 3.1.3.7, 3.1.3.97
   H2O + Adenosine 3',5'-bisphosphate => AMP + Phosphate  (cytosol)
   Genes: cysQ [b4214]

12. Sulfite reductase (NADPH2), EC 1.8.1.2
   5 H+ + 3 NADPH + Sulfite => 3 H2O + Hydrogen sulfide + 3 NADP+  (cytosol)
   Genes: cysJ [b2764] and cysI [b2763]

13. Phosphoadenylyl-sulfate reductase (glutaredoxin), EC 1.8.4.8
   Glutaredoxin (reduced) + 3'-Phosphoadenylyl sulfate => Glutaredoxin (oxidized) + 2 H+ + Adenosine 3',5'-bisphosphate + Sulfite  (cytosol)
   Genes: (grxC [b3610] and cysH [b2762]) or (grxA [b0849] and cysH [b2762]) or (grxB [b1064] and cysH [b2762]) or (grxD [b1654] and cysH [b2762])

14. Serine O-acetyltransferase, EC 2.3.1.30
   Acetyl-CoA + L-Serine <=> O-Acetyl-L-serine + CoA  (cytosol)
   Genes: cysE [b3607]